195.3313 (emmamglass/PATHGENN): Porphyrin and chlorophyll metabolism
Organism: Campylobacter coli
15 reactions and 16 genes.
The model file names no subsystems; reactions are grouped by the subsystem or pathway that their identifiers have in BiGG, VMH, KEGG or MetaCyc, so a group may be only a fragment of its pathway.
Gene identifiers with a prefix, such as ccf:YSQ_05145, appear to be sequence matches in KEGG and can belong to other species.

reaction | equation | compartment | EC | gene rule | PMID
(S)-4-Amino-5-oxopentanoate 4,5-aminomutase | L-Glutamate1-semialdehyde ⇌ 5-Aminolevulinate | cytosol | 5.4.3.8 | ccf:YSQ_05145 | -
5-Aminolevulinate hydro-lyase(adding 5-aminolevulinate and | 2 5-Aminolevulinate → 2 H2O + H+ + Porphobilinogen | cytosol | 4.2.1.24 | ccoi:YSU_04100 | -
(4-[2-carboxyethyl]-3-[carboxymethyl]pyrrol-2-yl)methyltransferase (hydrolysing) | 4 Porphobilinogen + H2O → 4 NH3 + Hydroxymethylbilane | cytosol | 2.5.1.61, 4.3.1.8 | ccq:N149_0534 | -
Hydroxymethylbilane hydro-lyase(cyclizing) | Hydroxymethylbilane ⇌ UroporphyrinogenIII + H2O | cytosol | 4.2.1.75 | ccq:N149_1021 | -
Uroporphyrinogen Iii Decarboxylase | 4 H+ + UroporphyrinogenIII → 4 CO2 + CoproporphyrinogenIII | cytosol | 4.1.1.37 | ccoo:ATE51_01098 | -
Coproporphyrinogen-Iii:S-Adenosyl-L-Methionine Oxidoreductase(Decarboxylating) | CoproporphyrinogenIII + 2 S-Adenosyl-L-methionine ⇌ 2 CO2 + 2 L-Methionine + ProtoporphyrinogenIX + 2 5'-Deoxyadenosine | cytosol | 1.3.98.3, 1.3.99.22 | ccoh:SAMEA4530647_0698 or ccf:YSQ_02505 or ccoi:YSU_04115 | -
Anaerobic Cobalt Chelatase | Co2+ + Sirohydrochlorin ⇌ Cobalt-precorrin 2 + 2 H+ | cytosol | 4.99.1.3 | kal:KALB_1452 | -
RXN-10642 | UroporphyrinogenI + 4 H+ → CoproporphyrinogenI + 4 CO2 | cytosol | 4.1.1.37 | ccoo:ATE51_01098 | -
S-Adenosyl-L-Methionine:Cobalt-Precorrin-5B (C1)-Methyltransferase | Cobalt-precorrin 5B + S-Adenosyl-L-methionine ⇌ Cobalt-precorrin 6 + S-Adenosyl-homocysteine + H+ | cytosol | 2.1.1.195 | pth:PTH_0951 or fpr:FP2_02770 | -
Ferroxidase, Iron Ii:Oxygen Oxidoreductase | 4 Fe2+ + O2 + 4 H+ ⇌ 4 fe3 + 2 H2O | cytosol | 1.16.3.1 | msd:MYSTI_00116 or saci:Sinac_7157 | -
FCLT | Protoporphyrin + Fe2+ ⇌ Heme + 2 H+ | cytosol | 4.99.1.1 | ccc:G157_06140 | -
ATP:cobinamide Cobeta-adenosyltransferase | Cobinamide + ATP ⇌ Adenosyl cobinamide + Triphosphate | cytosol | 2.5.1.17 | tto:Thethe_02117 | -
ATP:cob(I)yrinic acid-a,c-diamide Cobeta-adenosyltransferase | Cob(I)yrinate diamide + ATP ⇌ Adenosyl cobyrinate diamide + Triphosphate | cytosol | 2.5.1.17 | tto:Thethe_02117 | -
Atp:Cob(I)Alamin Co-Beta-Adenosyltransferase | Cbl + ATP ⇌ Calomide + Triphosphate | cytosol | 2.5.1.17 | tto:Thethe_02117 | -
Magnesium-protoporphyrin IX chelatase | Mg + H2O + ATP + Protoporphyrin ⇌ Mg-protoporphyrin IX + ADP + Phosphate + 3 H+ | cytosol | 6.6.1.1 | abri:DFR85_08545 | -